# Sulfur cycle - Cutibacterium acnes KCOM 1861 (= ChDC B594)
KEGG pathway cacn01320
Organism: Cutibacterium acnes KCOM 1861 (= ChDC B594) (Prokaryotes > Bacteria > Actinomycetota > Cutibacterium)
Derived from the reference map by orthology, which does not show that the pathway is active here.
Class: Pathway map

Sulfur is one of the six most common chemical elements CHNOPS that constitute living organisms. This map shows a biogeochemical cycle of sulfur compounds and how different microorganisms are responsible for chemical transformations under different environments including atmospheric, hydrospheric and lithospheric environments. Details of chemical reactions and responsible enzymes are shown in map00920 for Sulfur metabolism. Here chemical transformations are represented by KEGG modules, including sulfur reduction from elemental sulfur to hydrogen sulfide by sulfur-reducing bacteria and archaea, sulfide oxidation from hydrogen sulfide to elemental sulfur by sulfur-oxidizing phototrophs, sulfur oxidataion from thiosulfate to sulfate by sulfur-oxidizing chemotrophs, dissimilatory sulfate reduction by sulfate-reducing bacteria and archaea, and assimilatory sulfate reduction by both prokaryotes and eukaryotes excluding animals.

Reactions:
* Hydrogen sulfide => L-Cysteine. O-Acetyl-L-serine + Hydrogen sulfide <=> L-Cysteine + Acetate (R00897, EC 2.5.1.47). Catalysed by cysteine synthase: RN83_05180.

Modules complete in this genome:
* Cysteine biosynthesis, serine => cysteine (M00021)
